Exchange and demand reactions in an organism or community that the file does not name
Subsystem of gapfilled_cpd00056_c0 (C-CoMP-STC/GEM-mit1002), a genome-scale metabolic model of an organism or community that the file does not name. It holds 1299 reactions.

Boundary reactions, extracellular, both ways: H+; Fumarate; Succinate; Pb; PPi; L-Proline; Na+; Cd2+; Cbl; Inosine; L-Glutamate; Cytidine; Ca2+; Cu2+; Thymidine; (R)-3-Hydroxybutanoate; NH3; Ni2+; K+; Glycerol; Phosphate; Deoxyadenosine; Uridine; Palmitate; D-Glucose; Deoxycytidine; Carnitine; Xylose; L-Aspartate; L-Alanine; XAN; Allantoin; Heme; D-Alanine; Galactose; Cytosine; Glycine; Thiamin; Acetoacetate; Butyrate; L-Lactate; Zn2+; Sulfate; BET; Myristic acid; Mn2+; Guanosine; Hg2+; Vitamin B12; Choline; Uracil; ocdca; Adenine; Calomide; H2O; Mg; fe3; O2; Methanol; CO2; Enterobactin; Fe-enterochlin.
Boundary reactions, cytosol, leaves the system: S-Adenosyl-4-methylthio-2-oxobutanoate; Biomass; glycogen(n-1); 5'-Deoxyadenosine; p-Cresol; ABEE; 2-Amino-4-hydroxy-6-hydroxymethyl-7-8-dihydropteridinediphosphate; PPi; H+; Dihydropteroate; ATP; Glycine; gamma-Glutamylcysteine; ADP; Phosphate; GSH; Lipoamide; 2-Methyl-1-hydroxypropyl-TPP; TPP; S-(2-Methylpropionyl)-dihydrolipoamide; IMP; PRPP; HYXN; Acetyl-CoA; L-Serine; CoA; O-Acetyl-L-serine; CMP; CDP; Fumarate; UDP-N-acetylglucosamine; Undecaprenyl-diphospho-N-acetylmuramoyl-L-alanyl-D-glutamyl-meso-2-6-diaminopimeloyl-D-alanyl-D-alanine; UDP; Undecaprenyl-diphospho-N-acetylmuramoyl--N-acetylglucosamine-L-ala-D-glu-meso-2-6-diaminopimeloyl-D-ala-D-ala; H2O; Isochorismate; Pyruvate; 2,3-Dihydroxy-2,3-dihydrobenzoate; fa6; AMP; fa6coa; L-Glutamate; L-Cysteine; dCDP; dCTP; Oxaloacetate; CO2; Phosphoenolpyruvate; 2-Hydroxyethyl-ThPP; S-Acetyldihydrolipoamide; Maltose; D-Glucose; dTDP-4-oxo-6-deoxy-D-glucose; dTDP-4-oxo-L-rhamnose; Myristoyl-ACP; Myristoyl-CoA; ACP; 2'-Deoxy-5-hydroxymethylcytidine-5'-diphosphate; 2'-Deoxy-5-hydroxymethylcytidine-5'-triphosphate; DNA replication; H2; Ubiquinone-8; Ubiquinol-8; 1-deoxy-D-xylulose5-phosphate; 3-Amino-2-oxopropyl phosphate; Pyridoxine phosphate; Oxalosuccinate; 2-Oxoglutarate; (S)-3-Hydroxyisobutyryl-CoA; 3-Hydroxyisobutyrate; CDP-1,2-diisohexadecanoylglycerol; Diisohexadecanoylphosphatidylserine; N2-Succinyl-L-ornithine; N-Succinyl-L-glutamate 5-semialdehyde; NAD; Betaine aldehyde; NADH; BET; Diisohexadecanoylphosphatidylglycerophosphate; Diisohexadecanoylphosphatidylglycerol; gly-asp-L; L-Aspartate; GTP; Sulfate; GDP; APS; dCMP; Adenylosuccinate; Cytidine; CTP; 4-phosphopantothenate; (R)-4'-Phosphopantothenoyl-L-cysteine; UDP-glucose; UDPglucuronate; L-Glutamyl 5-phosphate; O2; Catechol; 2-Hydroxymuconic semialdehyde; 10-Formyltetrahydrofolate; 10-Formyl-THF-L-glutamate; N-Acetyl-L-glutamate; Deoxycytidine; Succinate; D-fructose-6-phosphate; D-fructose-1,6-bisphosphate; 1-Acyl-sn-glycero-3-phosphoethanolamine hexadec-9-enoyl; Glycerophosphoethanolamine; hexadecenoate; 3-Oxopropanoate; Pb; L-histidinol-phosphate; imidazole acetol-phosphate; UroporphyrinogenI; CoproporphyrinogenI; Dihydroneopterin; Glycolaldehyde; 6-hydroxymethyl dihydropterin; NH3; H2O2; 7,8-Dihydroneopterin 3'-triphosphate; Dihydroneopterin phosphate; AICAR; 5-Amino-4-imidazolecarboxyamide; Glycerol-3-phosphate; CDP-1,2-diisopentadecanoylglycerol; Diisopentadecanoylphosphatidylglycerophosphate; FADH2; FAD; fa4coa; 1-anteisopentadecanoyl-sn-glycerol 3-phosphate; 1-tetradecanoyl-sn-glycerol 3-phosphate; 1,2-ditetradecanoyl-sn-glycerol 3-phosphate; 1,2-diisohexadecanoyl-sn-glycerol 3-phosphate; 2,3-Dihydroxy-isovalerate; 3-Methyl-2-oxobutanoate; (R)-3-Hydroxyoctanoyl-[acyl-carrier protein]; (2E)-Octenoyl-[acp]; fa11coa; 1-isoheptadecanoyl-sn-glycerol 3-phosphate; D-Ribulose5-phosphate; Formate; 3-4-dihydroxy-2-butanone4-phosphate; 12-methyl-3-hydroxy-tetra-decanoyl-ACP; 12-methyl-trans-tetra-dec-2-enoyl-ACP; Glycerone-phosphate; 2-Phenylacetamide; PACT; LACT; Galactose; Quinolinate.
Boundary reactions, cytosol, leaves the system: Iminoaspartate; S-(Hydroxymethyl)glutathione; S-Formylglutathione; 5-Methylthioadenosine; Adenine; 5-Methylthio-D-ribose; CDP-1,2-diisotetradecanoylglycerol; Diisotetradecanoylphosphatidylserine; D-Arabinose5-phosphate; Bis(5'-adenosyl) pentaphosphate; 8-methyl-3-hydroxy-decanoyl-ACP; 8-methyl-trans-dec-2-enoyl-ACP; D-Erythrose4-phosphate; 4-Phosphoerythronate; two disacharide linked murein units, tetrapeptide corsslinked tetrapeptide (A2pm->D-ala) (middle of chain); two linked disacharide tetrapeptide murein units (uncrosslinked, middle of chain); 3-Oxo-2-methylpropanoate; Propionyl-CoA; Orotidylic acid; UMP; 4-Methyl-5--2-phosphoethyl-thiazole; 4-Amino-2-methyl-5-diphosphomethylpyrimidine; Thiamine phosphate; 2-dodecanoyl-sn-glycerol 3-phosphate; ddca; NADP; 5-Methyltetrahydrofolate; NADPH; 5-10-Methylenetetrahydrofolate; S-Adenosyl-homocysteine; 5-Methyltetrahydropteroyltri-L-glutamate; S-Adenosyl-L-methionine; Tetrahydropteroyltri-L-glutamate; dATP; Uridine; dADP; 1,2-Diacyl-sn-glycerol ditetradec-7-enoyl; 1,2-ditetradec-7-enoyl-sn-glycerol 3-phosphate; XAN; XTP; XMP; 1,2-Dianteisoheptadecanoyl-sn-glycerol; 1,2-dianteisoheptadecanoyl-sn-glycerol 3-phosphate; Octodecanoyl-ACP; strcoa; Indoleglycerol phosphate; Glyceraldehyde3-phosphate; indol; 1-dodecanoyl-sn-glycerol 3-phosphate; Maltopentaose; Glucose-1-phosphate; Maltotetraose; Lipid A disaccharide; Lipid IV(A); UDP-MurNAc; L-alanine-D-glutamate-meso-2,6-diaminoheptanedioate-D-alanine; UDP-N-acetylmuramoyl-L-alanyl-D-gamma-glutamyl-meso-2,6-diaminopimelate-D-alanine; 3-Deoxy-D-manno-octulosonate8-phosphate; Gly-Phe; L-Phenylalanine; 4-Phospho-L-aspartate; L-Proline; Na+; CDP-1,2-ditetradec-7-enoylglycerol; 3-Hydroxy-L-kynurenine; L-Alanine; 3-Hydroxyanthranilate; Pyridoxamine phosphate; Pyridoxal phosphate; 2-octadec-11-enoyl-sn-glycerol 3-phosphate; octadecenoate; cAMP; Butyryl-ACP; Malonyl-acyl-carrierprotein-; 3-Oxohexanoyl-[acp]; L-Histidine; Urocanate; Hexanoyl-CoA; 3-Oxooctanoyl-CoA; 5-methyl-3-hydroxy-hexanoyl-ACP; 5-methyl-trans-hex-2-enoyl-ACP; Cd2+; H2S2O3; trdrd; Acetate; Sulfite; trdox; L-Glutamine; L-Asparagine; 2-Methylbutyryl-CoA; Tiglyl-CoA; CDP-1,2-ditetradecanoylglycerol; phosphatidylserine ditetradecanoyl; 3-Carboxy-1-hydroxypropyl-ThPP; S-Succinyldihydrolipoamide; Hexadecenoyl-ACP; Cbl; CDP-1,2-dihexadec-9-enoylglycerol; phosphatidylserine dihexadec-9-enoyl; Glycerophosphoglycerol; Glycerol; 2-Isopropylmalate; H2CO3; Holo-[carboxylase]; Carboxybiotin-carboxyl-carrier protein; H2S; Shikimate; 3-phosphoshikimate; Nicotinate ribonucleotide; Nicotinate D-ribonucleoside; Prephenate; p-hydroxyphenylpyruvate; D-Mannose1-phosphate; GDP-mannose; 3-phosphoadenylylsulfate; Octanoyl-CoA; (2E)-Octenoyl-CoA; 3MOP; 2-Methyl-1-hydroxybutyl-TPP; LL-2,6-Diaminopimelate; meso-2,6-Diaminopimelate; Guanosine 3',5'-bis(diphosphate); L-alanylglycine; Nitrite; Menaquinone 8; Menaquinol 8; Inosine; Porphobilinogen; Hydroxymethylbilane; Acetylphosphate; Hexanoyl-ACP; 3-oxooctanoyl-acp; phosphatidylethanolamine ditetradecanoyl; 2-Acyl-sn-glycero-3-phosphoethanolamine dodecanoyl; Dephospho-CoA; 2-Deoxy-D-gluconate; 3-Dehydro-2-deoxy-D-gluconate; ITP; Phosphoribosyl-ATP; 7-methyl-3-hydroxy-octanoyl-ACP; 7-methyl-trans-oct-2-enoyl-ACP; 2-Demethylmenaquinone 8; 2-Demethylmenaquinol 8; 1,3-Bisphospho-D-glycerate; Inositol 1-phosphate; L-Inositol; S-Dihydroorotate; Orotate; 5-Dehydro-4-deoxy-D-glucuronate; 2,5-Diketo-3-deoxy-D-gluconate.
Boundary reactions, cytosol, leaves the system: UroporphyrinogenIII; phosphatidylserine dioctadecanoyl; phosphatidylethanolamine dioctadecanoyl; (S)-3-Hydroxybutyryl-CoA; Acetoacetyl-CoA; Undecaprenylphosphate; UDPMurAc(oyl-L-Ala-D-gamma-Glu-L-Lys-D-Ala-D-Ala); MurAc(oyl-L-Ala-D-gamma-Glu-L-Lys-D-Ala-D-Ala)-diphospho- undecaprenol; Ca2+; DAHP; 5-Dehydroquinate; ADPglucose; Dodecanoyl-ACP; (2E)-Dodecenoyl-[acp]; Cu2+; Cob(I)yrinate diamide; Triphosphate; Adenosyl cobyrinate diamide; Tetrahydrofolate; L-Argininosuccinate; L-Arginine; Lauroyl-CoA; L-Histidinol; 1-octadec-11-enoyl-sn-glycerol 3-phosphate; Homogentisate; 4-Maleylacetoacetate; CDP-1,2-dianteisopentadecanoylglycerol; Dianteisopentadecanoylphosphatidylserine; (2E)-Dodecenoyl-CoA; GMP; Guanosine; dTDPglucose; Riboflavin; Reduced riboflavin; L-2-Lysophosphatidylethanolamine; UTP; Acetaldehyde; 2-C-methyl-D-erythritol4-phosphate; N-Acetyl-L-aspartate; Selenomethionine; Se-Adenosylselenomethionine; (R)-3-Hydroxybutanoyl-[acyl-carrier protein]; But-2-enoyl-[acyl-carrier protein]; 2,5-Diamino-6-(5'-triphosphoryl-3',4'-trihydroxy-2'-oxopentyl)- amino-4-oxopyrimidine; 4-(Phosphonooxy)-threonine; 2-Amino-3-oxo-4-phosphonooxybutyrate; Thymidine; TTP; dTDP; 2-methyl-3-hydroxy-butyryl-CoA; 2-Methylacetoacetyl-CoA; Chorismate; Anthranilate; Palmitoyllipoteichoic acid (n=24), linked, unsubstituted; Palmitoyllipoteichoic acid (n=24), linked, N-acetyl-D-glucosamine; gly-pro-L; dGTP; dGDP; Phosphatidylglycerophosphate dihexadec-9-enoyl; Phosphatidylglycerol dihexadec-9-enoyl; dGMP; Deoxyguanosine; fa4; Acetoacetyl-ACP; 2-Acyl-sn-glycero-3-phosphoethanolamine (n-C16:0); Palmitate; 3-Oxooctodecanoyl-ACP; 3-Hydroxyoctodecanoyl-ACP; (R)-3-Hydroxybutanoate; L-Histidinal; D-Ribulose 1,5-bisphosphate; 1,2-diisotetradecanoyl-sn-glycerol 3-phosphate; Dianteisopentadecanoylphosphatidylglycerophosphate; L-3-Cyanoalanine; gamma-Glutamyl-beta-cyanoalanine; 1-Acyl-sn-glycero-3-phosphoglycerol hexadec-9-enoyl; N-Acetyl-D-glucosamine(anhydrous)N-Acetylmuramyl-tetrapeptide; N-Acetyl-D-glucosamine; 1,6-anhydrous-N-Acetylmuramyl-tetrapeptide; 2-Acyl-sn-glycero-3-phosphoglycerol dodecanoyl; (R)-3-Hydroxyacyl-[acyl-carrier protein]; 2,5-Diamino-6-(5'-phosphoribosylamino)-4-pyrimidineone; Dihydrolipoamide; Isobutyryl-CoA; beta-D-Glucose 6-phosphate; L-Lactate; Phenylpyruvate; 2-Hydroxyphenylacetate; Ni2+; 1-hexadecanoyl-sn-glycerol 3-phosphate; O-Succinyl-L-homoserine; Homocysteine; HMA; (2E)-Tetradecenoyl-[acp]; Formamidopyrimidine nucleoside triphosphate; 2,5-Diaminopyrimidine nucleoside triphosphate; Octadecanoyl-ACP; 1-octadecanoyl-sn-glycerol 3-phosphate; 1,2-Diisopentadecanoyl-sn-glycerol; 1,2-diisopentadecanoyl-sn-glycerol 3-phosphate; 2-Methylcitrate; Glycerophosphocholine; Choline; Glyoxalate; Anteisopentadecanoyllipoteichoic acid (n=24), linked, unsubstituted; Anteisopentadecanoyllipoteichoic acid (n=24), linked, N-acetyl-D-glucosamine; CDP-1,2-dihexadecanoylglycerol; Phosphatidylglycerophosphate dihexadecanoyl; O-Acetyl-L-homoserine; K+; Decanoyl-ACP; 3-oxododecanoyl-acp; (S)-Hydroxydecanoyl-CoA; (2E)-Decenoyl-CoA; 2-Octaprenyl-3-methyl-5-hydroxy-6-methoxy-1,4-benzoquinone; HMG-CoA; 3-Methylglutaconyl-CoA; 5-10-Methenyltetrahydrofolate; hexadecanoyl-acp; Palmitoyl-CoA; 1,2-Diacyl-sn-glycerol dioctadec-11-enoyl; 1,2-dioctadec-11-enoyl-sn-glycerol 3-phosphate; KDO; L-Aspartate4-semialdehyde; Dihydrodipicolinate; 1,2-Diacyl-sn-glycerol dihexadecanoyl; 1,2-dihexadecanoyl-sn-glycerol 3-phosphate; (S)-3-Hydroxydodecanoyl-CoA; Glycerate; Tartronate semialdehyde; Gly-Tyr; L-Tyrosine; CDP-1,2-dioctadec-11-enoylglycerol; Phosphatidylglycerophosphate dioctadec-11-enoyl; 1-Pyrroline-5-carboxylate; 2-octadecanoyl-sn-glycerol 3-phosphate; ocdca; fa3coa; 1-isopentadecanoyl-sn-glycerol 3-phosphate; 3-oxotetradecanoyl-acp; Urate; Isocitrate; Isopentenyldiphosphate; all-trans-Hexaprenyl diphosphate; all-trans-Heptaprenyl diphosphate; N-Carbamoyl-L-aspartate; L-Methionine; Aminoacetone; 2-Oxopropanal; Succinyl-CoA.
Boundary reactions, cytosol, leaves the system: L-Homoserine; Guanosine 5'-triphosphate,3'-diphosphate; L-Malate; 2-Acyl-sn-glycero-3-phosphoethanolamine octadec-11-enoyl; IDP; tRNA-Glu; L-Glutamyl-tRNA-Glu; Heme; Farnesyldiphosphate; hemeO; Methylisocitrate; 3-Methyl-1-hydroxybutyl-TPP; S-(3-Methylbutanoyl)-dihydrolipoamide-E; FMN; Sedoheptulose 1,7-bisphosphate; Undecaprenyl-diphospho-N-acetylmuramoyl-(N-acetylglucosamine)-L-alanyl-D-glutamyl-L-lysyl-D-alanyl-D-alanine; Undecaprenyl-diphospho-N-acetylmuramoyl-(N-acetylglucosamine)-L-alanyl-D-glutaminyl-L-lysyl-D-alanyl-D-alanine; 5-Aminolevulinate; Malonyl-CoA; 1,2-dioctadecanoyl-sn-glycerol 3-phosphate; Gly-Gln; Benzamide; Benzoate; Phosphopantetheine; Deoxyadenosine; 1,6-anhydrous-N-Acetylmuramate; MurNAc 6-phosphate; Phosphoribosyl-AMP; phosphoribosylformiminoaicar-phosphate; 2-Keto-3-deoxy-6-phosphogluconate; Precorrin 2; Sirohydrochlorin; 2-Acyl-sn-glycero-3-phosphoethanolamine tetradecanoyl; Myristic acid; L-Isoleucine; 11-methyl-3-hydroxy-dodecanoyl-ACP; 11-methyl-trans-dodec-2-enoyl-ACP; Tetrahydrobiopterin; Dihydrobiopterin; (S)-3-Hydroxyhexadecanoyl-CoA; (2E)-Hexadecenoyl-CoA; Mevalonic acid; D-Glucosamine phosphate; 2,3-Dihydroxy-3-methylvalerate; (R)-3-Hydroxy-3-methyl-2-oxopentanoate; 4--1-D-Ribitylamino-5-aminouracil; 6-7-Dimethyl-8--1-D-ribityllumazine; Diisohexadecanoylphosphatidylethanolamine; S-Ribosylhomocysteine; ala-L-Thr-L; L-Threonine; 6-methyl-3-hydroxy-octanoyl-ACP; 6-methyl-trans-oct-2-enoyl-ACP; D-Alanine; D-Glutamate; 2-Oxobutyrate; 2-Acyl-sn-glycero-3-phosphoethanolamine (n-C18:0); L-Glutamate1-semialdehyde; ribose-5-phosphate; RNA transcription; 3-Dehydroshikimate; (2E)-Decenoyl-[acp]; Acrylyl-CoA; 2-Octaprenyl-3-methyl-5-hydroxy-6-methoxy-1,4-benzoquinol; D-Tagatose 6-phosphate; D-Tagatose 1,6-biphosphate; 4-Guanidinobutanamide; 4-Guanidinobutanoate; Xanthosine; D-Ribose; 5-Phosphoribosylamine; 2-phospho-4--cytidine5-diphospho-2-C-methyl-D-erythritol; 2-C-methyl-D-erythritol2-4-cyclodiphosphate; (R)-3-hydroxy-cis-dodec-5-enoyl-[acyl-carrier protein]; trans-3-cis-5-dodecenoyl-[acyl-carrier protein]; Hydroxypyruvate; CDP-1,2-dioctadecanoylglycerol; phosphoribulosylformimino-AICAR-phosphate; CDP-1,2-dianteisoheptadecanoylglycerol; Dianteisoheptadecanoylphosphatidylserine; R-3-hydroxypalmitoyl-acyl-carrierprotein-; 3-oxohexadecanoyl-acp; N-Acetyl-D-glucosamine 6-phosphate; apo-ACP; 2-keto-3-deoxygluconate; HCN; Thiocyanate; 4-Imidazolone-5-propanoate; N-Formimino-L-glutamate; Adenosine; L-Valine; D-Lactate; two linked disacharide pentapeptide and tetrapeptide murein units (uncrosslinked, middle of chain); Biotinyl-5-AMP; Apo-[carboxylase]; Glycogen; 1-Acyl-sn-glycero-3-phosphoglycerol octadecanoyl; Deoxyuridine; dUMP; (R)-3-hydroxy-cis-vacc-11-enoyl-[acyl-carrier protein]; trans-3-cis-11-vacceoyl-[acyl-carrier protein]; Gly-Cys; 1-tetradec-7-enoyl-sn-glycerol 3-phosphate; tetradecenoate; Cytochrome c2+; Cytochrome c3+; 4-Hydroxybenzoate; Solanesyl diphosphate; Nonaprenyl-4-hydroxybenzoate; applipoprotein; phosphatidylethanolamine dihexadecanoyl; Lipoprotein; 1,2-didodecanoyl-sn-glycerol 3-phosphate; CDP-1,2-didodecanoylglycerol; 2-hexadec-9-enoyl-sn-glycerol 3-phosphate; O2-; 14-methyl-3-hydroxy-hexa-decanoyl-ACP; 14-methyl-trans-hexa-dec-2-enoyl-ACP; D-3-Hydroxydodecanoyl-[acp]; 3-Oxoadipate; 3-Oxoadipyl-CoA; Agmatine; CoproporphyrinogenIII; ProtoporphyrinogenIX; beta-D-Glucose 1-phosphate; Aminoacetaldehyde; Carnitine; Toxopyrimidine; 4-Amino-5-phosphomethyl-2-methylpyrimidine; Xylose; Acetyl-maltose; Ala-Gln; UDP-2,3-bis(3-hydroxytetradecanoyl)glucosamine; Lipid X; Mercaptopyruvate; Phosphatidylglycerol dihexadecanoyl; 2-Acyl-sn-glycero-3-phosphoglycerol hexadecanoyl; Maltohexaose; Nicotinamide ribonucleotide; N-Ribosylnicotinamide; Ala-Leu; L-Leucine; dUTP; dUDP; O-Phospho-L-homoserine; N2-Succinyl-L-arginine; L-Lysine; L-beta-Lysine; 4--cytidine5-diphospho-2-C-methyl-D-erythritol; phosphatidylserine didodecanoyl.
Boundary reactions, cytosol, leaves the system: phosphatidylethanolamine didodecanoyl; 3-Phosphoglycerate; gly-glu-L; Inositol 3-phosphate; D-Galacturonate; D-Tagaturonate; 5-O--1-Carboxyvinyl-3-phosphoshikimate; 15-methyl-3-hydroxy-hexa-decanoyl-ACP; 15-methyl-trans-hexa-dec-2-enoyl-ACP; Geranoyl-CoA; Isohexenyl-glutaconyl-CoA; fa12; fa12coa; UDP-galactose; AppppA; BIOT; tRNA(Pro); L-Prolyl-tRNA(Pro); 1-Acyl-sn-glycero-3-phosphoethanolamine tetradecanoyl; Neu5Ac; N-Acetyl-D-mannosamine; Protein biosynthesis; Tetradecenoyl-CoA; n-acetylglutamyl-phosphate; Dianteisopentadecanoylphosphatidylethanolamine; Decanoyl-CoA; UDP-N-acetylmuramoyl-L-alanyl-D-glutamate; UDP-N-acetylmuramoyl-L-alanyl-D-gamma-glutamyl-meso-2-6-diaminopimelate; dTMP; (R)-3-hydroxy-cis-palm-9-eoyl-[acyl-carrier protein]; trans-3-cis-9-palmitoleoyl-[acyl-carrier protein]; GDP-L-rhamnose; GDP-4-oxo-L-rhamnose; phosphatidylethanolamine dihexadec-9enoyl; 4-Oxobutanoate; Oxopent-4-enoate; 1-Hydroxy-2-methyl-2-butenyl 4-diphosphate; DMAPP; Phosphatidylglycerophosphate dioctadecanoyl; Phosphatidylglycerol dioctadecanoyl; L-Kynurenine; 2-Acyl-sn-glycero-3-phosphoglycerol octadecanoyl; Oxalate; Phosphatidylglycerophosphate ditetradec-7-enoyl; Phosphatidylglycerol ditetradec-7-enoyl; 1-Acyl-sn-glycero-3-phosphoglycerol tetradec-7-enoyl; Allantoin; (R)-3-Hydroxydecanoyl-[acyl-carrier protein]; 3-oxodecanoyl-acp; D-erythro-imidazol-glycerol-phosphate; Diisoheptadecanoylphosphatidylglycerophosphate; Diisoheptadecanoylphosphatidylglycerol; 1,2-dihexadec-9-enoyl-sn-glycerol 3-phosphate; Guanine; Imidazole acetaldehyde; 4-Imidazoleacetate; 1,2-dianteisopentadecanoyl-sn-glycerol 3-phosphate; D-3-Hydroxyhexanoyl-[acp]; 6-Phospho-D-gluconate; 5-Formyltetrahydrofolate; L-Tryptophan; 5'-Phosphoribosyl-4-carboxy-5-aminoimidazole; SAICAR; N-Acetyl-D-glucosamine(anhydrous)N-Acetylmuramyl-tripeptide; L-alanine-D-glutamate-meso-2,6-diaminoheptanedioate; N-Acetyl-D-glucosamine(anhydrous)N-Acetylmuramic acid; trans,trans,cis-Geranylgeranyl diphosphate; Glutaryl-CoA; Crotonyl-CoA; D-Xylulose5-phosphate; 3-Isopropylmalate; 2-Isopropylmaleate; 2-isopropyl-3-oxosuccinate; 1,2-Diisohexadecanoyl-sn-glycerol; 2-Acyl-sn-glycero-3-phosphoglycerol tetradec-7-enoyl; Butyryl-CoA; Propionyl phosphate; Uracil; 1,2-Diacyl-sn-glycerol dioctadecanoyl; Gly-Leu; 2-hexadecanoyl-sn-glycerol 3-phosphate; Acetyl-ACP; L-Methionine S-oxide; Amylotriose; Undecaprenyl-diphospho-N-acetylmuramoyl-(N-acetylglucosamine)-L-alanyl-gamma-D-glutamyl-L-lysyl-D-alanyl-D-alanine; Undecaprenyl-diphospho-N-acetylmuramoyl-(N-acetylglucosamine)-L-alanyl-D-isoglutaminyl-L-lysyl-D-alanyl-D-alanine; Carbamoylphosphate; Adenosine 3-5-bisphosphate; Glycerone; S-(2-Methylbutanoyl)-dihydrolipoamide-E; UDP-N-acetylmuramoyl-L-alanine; FAICAR; 2-Phospho-D-glycerate; ala-L-glu-L; Protocatechuate; Hexadecenoyl-CoA; Cytosine; 5-phosphoribosyl-5-carboxyaminoimidazole; Cys-Gly; 2-Acyl-sn-glycero-3-phosphoglycerol tetradecanoyl; N-Formyl-GAR; GAR; Diisopentadecanoylphosphatidylserine; Diisopentadecanoylphosphatidylethanolamine; ala-L-asp-L; Inositol 4-phosphate; 2-Octaprenyl-3-methyl-6-methoxy-1,4-benzoquinone; Formamide; UDP-3-O-(beta-hydroxymyristoyl)-D-glucosamine; Methacrylyl-CoA; D-erythro-3-Methylmalate; ADPribose; 3-Oxodecanoyl-CoA; 4MOP; D-Fructose; (3S)-3-Hydroxyadipyl-CoA; Octanoyl-ACP; 1-Acyl-sn-glycero-3-phosphoethanolamine dodecanoyl; L-Lactaldehyde; 3-Hydroxy-3-(4-methylpent-3-en-1-yl)glutaryl-CoA; 7-Methyl-3-oxo-6-octenoyl-CoA; 8-Amino-7-oxononanoate; 7-8-Diaminononanoate; N-Succinyl-L-glutamate; Octadecenoyl-ACP; Dianteisopentadecanoylphosphatidylglycerol; N-5-phosphoribosyl-anthranilate; 1-(2-carboxyphenylamino)-1-deoxyribulose 5-phosphate; Ethanol; 13-methyl-3-hydroxy-tetra-decanoyl-ACP; 13-methyl-trans-tetra-dec-2-enoyl-ACP; phosphoserine; Thiamin; 1,2-Diisoheptadecanoyl-sn-glycerol; 1,2-diisoheptadecanoyl-sn-glycerol 3-phosphate; fa1coa; 1-isotetradecanoyl-sn-glycerol 3-phosphate; gamma-Glutamyl-3-aminopropiononitrile; R-3-Hydroxyoctadecanoyl-acyl-carrierprotein-; trans-octadec-2-enoyl-[acyl-carrier protein]; Acetoacetate; Fumarylacetoacetate; Dianteisoheptadecanoylphosphatidylglycerophosphate; Dianteisoheptadecanoylphosphatidylglycerol; 3-Oxopalmitoyl-CoA; Precorrin 1; 2-Oxo-3-hydroxy-4-phosphobutanoate; N-Carbamoylputrescine; Putrescine; phosphatidylserine dihexadecanoyl.
Boundary reactions, cytosol, leaves the system: 10-methyl-3-hydroxy-dodecanoyl-ACP; 10-methyl-trans-dodec-2-enoyl-ACP; 2-Acyl-sn-glycero-3-phosphoglycerol octadec-11-enoyl; (2E)-Hexenoyl-[acp]; Deamido-NAD; Isovaleryl-CoA; Dimethylacryloyl-CoA; Phosphatidylglycerophosphate ditetradecanoyl; Phosphatidylglycerol ditetradecanoyl; 5-Amino-6--5-phosphoribosylaminouracil; 2-Octaprenyl-6-methoxy-1,4-benzoquinol; 2-Octaprenyl3-methyl-6-methoxy- 1,4-benzoquinol; Isopentadecanoyllipoteichoic acid (n=24), linked, unsubstituted; Isopentadecanoyllipoteichoic acid (n=24), linked, N-acetyl-D-glucosamine; Propionyladenylate; UppppU; 1-Acyl-sn-glycero-3-phosphoglycerol hexadecanoyl; Butyrate; NO; Nitrate; (S)-Hydroxyoctanoyl-CoA; 1-isohexadecanoyl-sn-glycerol 3-phosphate; 6-phospho-D-glucono-1-5-lactone; Oxidized glutathione; UDP-3-O-(beta-hydroxymyristoyl)-N-acetylglucosamine; Farnesylfarnesylgeraniol; 3-Octaprenyl-4-hydroxybenzoate; Sedoheptulose7-phosphate; 1,2-Dianteisopentadecanoyl-sn-glycerol; PAN; 1,6-anhydrous-N-Acetylmuramyl-tripeptide; L-Methionine (R)-S-oxide; Aminoethanol; CMP-KDO; 3-Oxododecanoyl-CoA; 4-Hydroxy-L-threonine; D-Altronate; Cobinamide; Adenosyl cobinamide; 4-Hydroxy-2-oxoglutarate; UDP-N-acetylglucosamine enolpyruvate; Zn2+; 9-methyl-3-hydroxy-decanoyl-ACP; 9-methyl-trans-dec-2-enoyl-ACP; N-Pantothenoylcysteine; D-mannose-6-phosphate; 2-Acyl-sn-glycero-3-phosphoethanolamine tetradec-7-enoyl; deoxyribose-5-phosphate; Thyminose; 1-Acyl-sn-glycero-3-phosphoethanolamine hexadecanoyl; Lipoylprotein; S-Aminomethyldihydrolipoylprotein; Oxidizedferredoxin; Reducedferredoxin; Diisotetradecanoylphosphatidylethanolamine; Mn2+; (2E)-Tetradecenoyl-CoA; Melibiose; Propionate; fa1; Geranylgeranyl diphosphate; pendp; Melitose; Sucrose; Phosphatidylglycerophosphate didodecanoyl; Phosphatidylglycerol didodecanoyl; 5'-Phosphoribosylformylglycinamidine; AIR; 4-Hydroxy-2-oxovalerate; 1-Acyl-sn-glycero-3-phosphoglycerol dodecanoyl; Hg2+; trans-Octodec-2-enoyl-ACP; 2-tetradecanoyl-sn-glycerol 3-phosphate; Diisotetradecanoylphosphatidylglycerophosphate; Diisotetradecanoylphosphatidylglycerol; CDP-1,2-diisoheptadecanoylglycerol; Diisoheptadecanoylphosphatidylserine; Undecaprenyl diphospho N-acetyl-glucosamine; Hg; phosphatidylserine dioctadec-11-enoyl; Ala-Ala; UDP-N-acetylmuramoyl-L-alanyl-gamma-D-glutamyl-L-lysine; glutaredoxin (reduced); glutaredoxin (oxidized); ADC; Lauroyl-KDO2-lipid IV(A); kdo2-lipid iva; Calomide; (S)-Hydroxyhexanoyl-CoA; 3-Oxohexanoyl-CoA; 2-Phosphoglycolate; Glycolate; Fe2+; fe3; Chitobiose; 4a-Hydroxytetrahydrobiopterin; Glycerophosphoserine; dAMP; D-glucose-6-phosphate; Tetradecenoyl-ACP; 2-Octaprenylphenol; 1-anteisoheptadecanoyl-sn-glycerol 3-phosphate; Peptide-L-methionine; Peptide-L-methionine (R)-S-oxide; D-Mannonate; D-Fructuronate; 4-Aminobutanal; GABA; fa11; Ala-His; 3-Phosphonooxypyruvate; D-Galactose 1-phosphate; Dianteisoheptadecanoylphosphatidylethanolamine; Dihydrolipolprotein; KDO-lipid IV(A); Gly-Met; (2E)-Hexadecenoyl-[acp]; 4-methyl-3-hydroxy-hexanoyl-ACP; 4-methyl-trans-hex-2-enoyl-ACP; 1-Acyl-sn-glycero-3-phosphoethanolamine tetradec-7-enoyl; Pantoate; 2-Dehydropantoate; cis-Aconitate; D-Glucosamine1-phosphate; N-Acetyl-D-glucosamine1-phosphate; Stearoyllipoteichoic acid (n=24), linked, unsubstituted; Stearoyllipoteichoic acid (n=24), linked, N-acetyl-D-glucosamine; fa3; Siroheme; L-2-Amino-acetoacetate; Dethiobiotin; N-Acetyl-D-galactosamine 6-phosphate; D-Galactosamine 6-phosphate; Stachyose; phosphatidylserine ditetradec-7-enoyl; phosphatidylethanolamine ditetradec-7-enoyl; dTDP-rhamnose; D-Glyceraldehyde; 1-hexadec-9-enoyl-sn-glycerol 3-phosphate; TRHL; 1-Acyl-sn-glycero-3-phosphoglycerol tetradecanoyl; Isohexadecanoyllipoteichoic acid (n=24), linked, unsubstituted; Isohexadecanoyllipoteichoic acid (n=24), linked, N-acetyl-D-glucosamine; Citrulline; 2-tetradec-7-enoyl-sn-glycerol 3-phosphate; (R)-3-Hydroxybutanoyl-CoA; three disacharide linked murein units (tetrapeptide crosslinked tetrapeptide (A2pm->D-ala) & tetrapeptide corsslinked tetrapeptide (A2pm->D-ala)) (middle of chain); three disacharide linked murein units (tetrapeptide crosslinked tetrapeptide (A2pm->D-ala), one uncrosslinked tetrapaptide) (middle of chain); two disacharide linked murein units, pentapeptide crosslinked tetrapeptide (A2pm->D-ala) (middle of chain); 1,2-Diacyl-sn-glycerol didodecanoyl.
Boundary reactions, cytosol, leaves the system: Dihydrofolate; Folate; 2-Oxo-3-hydroxyisovalerate; L-Rhamnose; L-Rhamnulose; cis-2-Methylaconitate; (S)-3-Hydroxytetradecanoyl-CoA; met-L-ala-L; 2-Octaprenyl-6-hydroxyphenol; Acetol; XDP; L-Glutamate5-semialdehyde; Acrylate; Acrylamide; Cyanate; Carbamate; GppppG; 5-Hydroxyisourate; 5-Hydroxy-2-oxo-4-ureido-2,5-dihydro-1H-imidazole-5-carboxylate; Tartrate; Palmitoyl-ACP; Geranyldiphosphate; Vitamin B12; Undecaprenyl-diphospho-N-acetylmuramoyl-(N-acetylglucosamine)-L-alanyl-D-glutaminyl-meso-2,6-diaminopimeloyl-D-alanyl-D-alanine; Citrate; phosphatidylethanolamine dioctadec-11-enoyl; UDP-N-acetylmuramoyl-L-alanyl-D-glutamyl-6-carboxy-L-lysyl-D-alanyl- D-alanine; beta-D-Glucose; Peptidoglycan polymer (n-1 subunits); Bactoprenyl diphosphate; Peptidoglycan polymer (n subunits); 2-Acyl-sn-glycero-3-phosphoethanolamine hexadec-9-enoyl; Pantetheine; dITP; dIMP; dIDP; beta-Alanine; 3-Aminopropanal; (2E)-Hexenoyl-CoA; 4-Nitrophenyl phosphate; PNP; Diisoheptadecanoylphosphatidylethanolamine; (R)-3-hydroxy-cis-myristol-7-eoyl-[acyl-carrier protein]; trans-3-cis-7-myristoleoyl-[acyl-carrier protein]; Deoxyinosine; L-Rhamnulose 1-phosphate; Acetamide; Pimeloyl-CoA; Decanoate; tetrahydrodipicolinate; N-Succinyl-L-2-amino-6-oxopimelate; 2-Acetamido-5-oxopentanoate; Indole-3-acetamide; Indoleacetate; Propanal; Optal; Phosphatidylglycerol dioctadec-11-enoyl; Myristoyllipoteichoic acid (n=24), linked, unsubstituted; Myristoyllipoteichoic acid (n=24), linked, N-acetyl-D-glucosamine; Protein dithiol; Protein disulfide; Cystathionine; Allophanate; Diisopentadecanoylphosphatidylglycerol; 2-Aceto-2-hydroxybutanoate; 1-Acyl-sn-glycero-3-phosphoglycerol octadec-11-enoyl; L-Lyxulose; L-Lyxose; Glucuronate; 1,2-Diisotetradecanoyl-sn-glycerol; N-Formylkynurenine; Protoporphyrin; 3-Oxotetradecanoyl-CoA; ALCTT; (R)-S-Lactoylglutathione; 5-Amino-6--5-phosphoribitylaminouracil; 3-oxoadipate-enol-lactone; gly-asn-L; Isotetradecanoyllipoteichoic acid (n=24), linked, unsubstituted; Isotetradecanoyllipoteichoic acid (n=24), linked, N-acetyl-D-glucosamine; Ornithine; 2-Acyl-sn-glycero-3-phosphoglycerol hexadec-9-enoyl; Octadecenoyl-CoA; Pretyrosine; 1,2-Diacyl-sn-glycerol ditetradecanoyl; THF-L-glutamate; Maltoheptaose; N-Succinyl-L-2,6-diaminopimelate; 2-Octaprenyl-6-methoxyphenol; 1,2-Diacyl-sn-glycerol dihexadec-9-enoyl; Manninotriose; 3-Ketoglutaryl-ACP-methyl-ester; 3-Hydroxyglutaryl-ACP-methyl-ester; alpha-L-Rhamnose; beta-L-Rhamnose; (2R,5Z)-4-methyl-5-[2-(phosphonatooxy)ethylidene]-2,5-dihydro-1,3-thiazole-2-carboxylate; O-[S-(6-methoxycarbonylhexanoyl)pantetheine-4'-phosphoryl]-L-serine(1-) residue; Methanol; 7-Hydroxy-7-oxoheptanoyl-[acyl-carrier protein]; 8-amino-2,12,12-trihydroxy-4,4a,5a,6,9,10,11,11a,12,12a-decahydro-[1,3,2]dioxaphosphinino[4',5':5,6]pyrano[3,2-g]pteridine 2-oxide; Thiocarboxylated-MPT-synthases; Molybdopterin; C-terminal Gly-Gly residue; MPT-Synthases [c0]; Carboxyadenylated-MPT-synthases; A(H2); an oxidized electron carrier; (8S)-3',8-cyclo-7,8-dihydroguanosine 5'-triphosphate; Enoylpimeloyl-ACP-methyl-esters; (2S,4S)-4-Hydroxy-2,3,4,5-tetrahydrodipicolinate; 3-hydroxypimeloyl-ACP-methyl-esters; Molybdate; 5'-O-{[({[(5aR,8R,9aR)-2-amino-4-oxo-6-sulfanyl-7-sulfido-3,5,5a,8,9a,10-hexahydro-4H-pyrano[3,2-g]pteridin-8-yl]methoxy}phosphinato)oxy]phosphinato}adenosine; Mo-molybdopterin; Iminoglycine; C-terminal Gly-NH-CH(2)-C(O)SH residue; Enoylglutaryl-ACP-methyl-esters; Glutaryl-ACP-methyl-esters; Reduced-Flavoproteins; Cbi(II); Oxidized-Flavoproteins; bis(molybdenum cofactor); bis(guanylyl molybdopterin) cofactor; 4-O-Phospho-alpha-Kdo-(2->6)-lipid IVA; (2S)-2-amino-5-[(3-aminopropyl)amino]pentanoate; Spermidine; cis-3-Decenoyl-[acyl-carrier protein]; MCD; Malonyl-acp-methyl-ester; 2,5-diamino-6-ribitylamino-4(3H)-pyrimidinone 5'-phosphate; CO; FMNH2; DMAP; 3,3,4,5-tetramethyl-7-[(2S,3S,4R)-2,3,4-trihydroxy-5-(phosphonatooxy)pentyl]-2,3-dihydro-1H,7H-naphtho[1,8-fg]pteridine-9,11(8H,10H)-dione; 3-Ketopimeloyl-ACP-methyl-esters; Allysine; Adenylated-ThiS-Proteins; (S)-(+)-allantoin; MGD; 2-(2-Carboxy-4-methylthiazol-5-yl)ethyl phosphate; Cytochrome-C-red; Cytochrome-C-ox; Hydracrylic acid; Base Q; 7-Cyano-7-deazaguanine; (2Z)-3-(carbamoylamino)prop-2-enoate; (2Z)-3-aminoprop-2-enoate; (2Z)-3-(carbamoylamino)prop-2-eneperoxoic acid; (2Z)-3-aminoprop-2-eneperoxoic acid; (2R)-2-azaniumyl-4-{[(2R)-2-azaniumyl-2-carboxylatoethyl]sulfanyl}butanoate.
Boundary reactions, cytosol, leaves the system: 2-Octaprenyl-6-methoxy-1,4-benzoquinone; 2-Dehydro-3-deoxy-D-galactonate 6-phosphate; galacturonate; Oxidized-flavodoxins; Reduced-flavodoxins; Gcv-H; N(6)-octanoyl-L-lysine residue; (R)-Allantoin; 2-Oxo-6-aminocaproate; delta1-Piperideine-2-carboxylate; L-2-Amino-6-oxopimelate; Mg; 2-Amino-3-carboxymuconate semialdehyde; Formaldehyde; 5-Aminopentanoate; DNA; Protein; mRNA; Cl-; Co2+; Stearoylcardiolipin (B. subtilis); core oligosaccharide lipid A; Dimethylbenzimidazole; H+; ATP; ADP; H2O; Phosphate; 1,3-Propanediol; 3-Hydroxypropanal; Gulonate; 3-Dehydro-L-gulonate; D-arabino-6-Phospho-hex-3-ulose; 5-Aminopentanamide; 3-Sulfinoalanine; 3-Sulfinopyruvate; D-Aspartate; (E)-Cinnamate; D-methylmalonyl-CoA; Allantoate; Ureidoglycine; L-Fuculose; L-Fuculose1-phosphate; Salicylaldehyde; SALC; 6-O-phosphonato-beta-D-fructofuranose; 1,2-Dihydroxycyclohexa-3,5-diene-1-carboxylate; GLCN; D-Xylonolactone; Ribose 1-phosphate; cis-1,2-dihydroxybenzoate; alpha-D-Ribose 5-phosphate; L-Pipecolate; delta1-Piperideine-6-L-carboxylate; Glutaconyl-1-CoA; Thymine; deoxyribose-1-phosphate; L-Iditol; L-Sorbose; Dulcose; Ureidoglycolate; 4-Hydroxybutanoate; 4-Hydroxybutyryl-CoA; N-formyl-L-glutamate; Butanoylphosphate; N-Formyl-L-glutamate; GLUM; 4-Hydroxyphenylacetaldehyde; Benzaldehyde; PLCT; 2-Hydroxyglutarate; 2-Hydroxyglutaryl-CoA; deoxyribose 1-phosphate; (2S)-2-hydroxy-2-methyl-3-oxobutanoate; (1S,2S)-2-hydroxy-1-methylpropane-1,2,3-tricarboxylate; D-Citramalate; Citraconate; 2-Amino-acetoacetate; [Pyruvate kinase] phosphate; [Pyruvate kinase]; (1E)-1-methylprop-1-ene-1,2,3-tricarboxylate; alpha-D-Galactose; 5-Oxopentanoate; Glutarate; L-2-Aminoadipate; 2-Oxoadipate; Muconolactone; 1-O-phosphonato-D-mannitol; D-Mannitol; cis,cis-Muconate; gamma-glutamyl-putrescine; gamma-glutamyl-gamma-butyraldehyde; Dimethylglycine; Sarcosine; alpha,omega-Diamine; omega-Aminoaldehyde; 5-Formiminotetrahydrofolate; (4S,5S)-4,5-Dihydroxy-2,6-dioxohexanoate; Butanal; DKDI; 5-Deoxy glucuronic acid; D-Lysine; gamma-L-Glutamylputrescine; L-Rhamnonate; 2-Dehydro-3-deoxy-L-rhamnonate; 3'-AMP; (+/-)-trans-Acenaphthene-1,2-diol; Acenaphthoquinone; Cadaverine; Hydrouracil; D-Xylono-1,4-lactone; (2R,3S,4R)-2,3,4,5-tetrahydroxypentanoate; L-Rhamnofuranose; L-Rhamno-1,4-lactone; D-Galactono-1,4-lactone; Lactose-6-phosphate; 6-Phospho-D-galactose; 2,5-Dioxopentanoate; cis-1,2-Dihydronaphthalene-1,2-diol; 1,2-Naphthalenediol; 2-Dehydro-3-deoxy-D-galactonate; 3-Ureidopropanoate; Naphthalene; [Isocitrate dehydrogenase (NADP+)]; [Isocitrate dehydrogenase (NADP+)] phosphate.
Boundary reactions, extracellular, leaves the system: H+; Fumarate; Succinate; Pb; PPi; L-Proline; Na+; Cd2+; Cbl; Inosine; L-Glutamate; Cytidine; Ca2+; Cu2+; Thymidine; (R)-3-Hydroxybutanoate; NH3; Ni2+; K+; Glycerol; Phosphate; Deoxyadenosine; Uridine; Palmitate; D-Glucose; Deoxycytidine; Carnitine; Xylose; L-Aspartate; L-Alanine; XAN; Allantoin; Heme; D-Alanine; Galactose; Cytosine; Glycine; Thiamin; Acetoacetate; Butyrate; L-Lactate; Zn2+; Sulfate; BET; Myristic acid; Mn2+; Guanosine; Hg2+; Vitamin B12; Choline; Uracil; ocdca; Adenine; Calomide; H2O; Mg; fe3; O2; Methanol; CO2; Enterobactin; Fe-enterochlin.